Carbon metabolism - Peptostreptococcus porci GAI11004
KEGG pathway ppoc01200
Organism: Peptostreptococcus porci GAI11004
Projected from a reference pathway through KEGG orthologs, so not all of it need apply to this organism.
Only part of this genome's gene assignments is listed here.
Class: Pathway map

[Reactions]
- 3-Phospho-D-glyceroyl phosphate <=> D-Glyceraldehyde 3-phosphate. D-Glyceraldehyde 3-phosphate + Orthophosphate + NAD+ <=> 3-Phospho-D-glyceroyl phosphate + NADH + H+ (R01061, EC 1.2.1.12). Catalysed by glyceraldehyde 3-phosphate dehydrogenase (phosphorylating): gap_1 (GAI11004_04650).
- Phosphoenolpyruvate => Pyruvate. ATP + Pyruvate <=> ADP + Phosphoenolpyruvate (R00200, EC 2.7.1.40). Catalysed by pyruvate kinase: pyk (GAI11004_13790).
- L-Serine => Ammonia + Pyruvate. L-Serine <=> Pyruvate + Ammonia (R00220, EC 4.3.1.19). Catalysed by threonine dehydratase: ilvA (GAI11004_06010).
